One subsystem of 1010840.4 (emmamglass/PATHGENN), a genome-scale metabolic model of Streptococcus pyogenes MGAS1882: 4 reactions and 3 genes.
The model file names no subsystems; reactions are grouped by the subsystem or pathway that their identifiers have in BiGG, VMH, KEGG or MetaCyc, so a group may be only a fragment of its pathway.
The model names genes by KEGG entries, such as stg:MGAS15252_0393. These are probably homologs, not this organism's own genes.

1. scyllo-inositol:NADP+ oxidoreductase, EC 1.1.1.-, 1.1.1.371
   scyllo-Inositol + NADP <=> 2-Inosose + NADPH + H+  (cytosol)
   Genes: stg:MGAS15252_0393

2. D-Chiro-Inositol:Nad+ Oxidoreductase, EC 1.1.1.18, 1.1.1.369
   (+)-chiro-inositol + NAD <=> (2R,3R,4S,5S,6R)-2,3,4,5,6-pentahydroxycyclohexanone + NADH + H+  (cytosol)
   Genes: mauu:NCTC10437_03750

3. 1D-myo-Inositol 1-phosphate phosphohydrolase, EC 3.1.3.25
   Inositol 1-phosphate + H2O => Phosphate + L-Inositol  (cytosol)
   Genes: spg:SpyM3_0883

4. 1D-myo-Inositol 4-phosphate phosphohydrolase, EC 3.1.3.25
   Inositol 4-phosphate + H2O => Phosphate + L-Inositol  (cytosol)
   Genes: spg:SpyM3_0883

Subsystem: Inositol phosphate metabolism